Pathway: Biosynthesis of secondary metabolites - Sphingobium phenoxybenzoativorans (part 1 of 3)
KEGG pathway spph01110
Organism: Sphingobium phenoxybenzoativorans (Prokaryotes > Bacteria > Alphaproteobacteria > Sphingobium)
The steps and any description are KEGG's general ones. This genome's genes are matched to them by orthology.
Only part of this genome's gene assignments is listed here.
Class: Pathway map

[Valine/isoleucine biosynthesis, pyruvate => valine / 2-oxobutanoate => isoleucine (module M00019, complete in this genome)]
(1) Pyruvate <=> (S)-2-Acetolactate. (S)-2-Acetolactate + CO2 <=> 2 Pyruvate (R00226, EC 2.2.1.6). Catalysed by acetolactate synthase I/II/III large subunit: KFK14_05975, KFK14_06005, KFK14_08530; acetolactate synthase I/III small subunit: ilvN (KFK14_08520).
(2) (S)-2-Acetolactate <=> 3-Hydroxy-3-methyl-2-oxobutanoic acid (R05071, EC 1.1.1.86). Catalysed by ketol-acid reductoisomerase: ilvC (KFK14_08515).
(3) 3-Hydroxy-3-methyl-2-oxobutanoic acid <=> (R)-2,3-Dihydroxy-3-methylbutanoate. (R)-2,3-Dihydroxy-3-methylbutanoate + NADP+ <=> 3-Hydroxy-3-methyl-2-oxobutanoic acid + NADPH + H+ (R04440, EC 1.1.1.86). Catalysed by ketol-acid reductoisomerase: ilvC.
  Alternative to steps 2-3: (S)-2-Acetolactate => (R)-2,3-Dihydroxy-3-methylbutanoate. (R)-2,3-Dihydroxy-3-methylbutanoate + NADP+ <=> (S)-2-Acetolactate + NADPH + H+ (R04439, EC 1.1.1.86). Catalysed by ketol-acid reductoisomerase: ilvC.
(4) (R)-2,3-Dihydroxy-3-methylbutanoate <=> 3-Methyl-2-oxobutanoic acid. (R)-2,3-Dihydroxy-3-methylbutanoate <=> 3-Methyl-2-oxobutanoic acid + H2O (R04441, EC 4.2.1.9). Catalysed by dihydroxy-acid dehydratase: ilvD (KFK14_14500).
(5) 3-Methyl-2-oxobutanoic acid <=> L-Valine. L-Valine + 2-Oxoglutarate <=> 3-Methyl-2-oxobutanoic acid + L-Glutamate (R01214, EC 2.6.1.42). Catalysed by branched-chain amino acid aminotransferase: KFK14_04325.
(6) New starting compound: 2-Oxobutanoate <=> (S)-2-Aceto-2-hydroxybutanoate. Pyruvate + 2-Oxobutanoate <=> (S)-2-Aceto-2-hydroxybutanoate + CO2 (R08648, EC 2.2.1.6). Catalysed by acetolactate synthase I/II/III large subunit: KFK14_05975, KFK14_06005, KFK14_08530; acetolactate synthase I/III small subunit: ilvN.
(7) (S)-2-Aceto-2-hydroxybutanoate <=> (R)-3-Hydroxy-3-methyl-2-oxopentanoate (R05069, EC 1.1.1.86). Catalysed by ketol-acid reductoisomerase: ilvC.
(8) (R)-3-Hydroxy-3-methyl-2-oxopentanoate <=> (R)-2,3-Dihydroxy-3-methylpentanoate. (R)-2,3-Dihydroxy-3-methylpentanoate + NADP+ <=> (R)-3-Hydroxy-3-methyl-2-oxopentanoate + NADPH + H+ (R05068, EC 1.1.1.86). Catalysed by ketol-acid reductoisomerase: ilvC.
(9) (R)-2,3-Dihydroxy-3-methylpentanoate <=> (S)-3-Methyl-2-oxopentanoic acid. (R)-2,3-Dihydroxy-3-methylpentanoate <=> (S)-3-Methyl-2-oxopentanoic acid + H2O (R05070, EC 4.2.1.9). Catalysed by dihydroxy-acid dehydratase: ilvD.
(10) (S)-3-Methyl-2-oxopentanoic acid <=> L-Isoleucine. L-Isoleucine + 2-Oxoglutarate <=> (S)-3-Methyl-2-oxopentanoic acid + L-Glutamate (R02199, EC 2.6.1.42). Catalysed by branched-chain amino acid aminotransferase: KFK14_04325.

[Shikimate pathway, phosphoenolpyruvate + erythrose-4P => chorismate (module M00022, complete in this genome)]
(1) Phosphoenolpyruvate + D-Erythrose 4-phosphate <=> 2-Dehydro-3-deoxy-D-arabino-heptonate 7-phosphate. Phosphoenolpyruvate + D-Erythrose 4-phosphate + H2O <=> 2-Dehydro-3-deoxy-D-arabino-heptonate 7-phosphate + Orthophosphate (R01826, EC 2.5.1.54). Catalysed by 3-deoxy-7-phosphoheptulonate synthase: KFK14_17195.
(2) 2-Dehydro-3-deoxy-D-arabino-heptonate 7-phosphate <=> 3-Dehydroquinate. 2-Dehydro-3-deoxy-D-arabino-heptonate 7-phosphate <=> 3-Dehydroquinate + Orthophosphate (R03083, EC 4.2.3.4). Catalysed by 3-dehydroquinate synthase: aroB (KFK14_16250).
(3) 3-Dehydroquinate <=> 3-Dehydroshikimate. 3-Dehydroquinate <=> 3-Dehydroshikimate + H2O (R03084, EC 4.2.1.10). Catalysed by 3-dehydroquinate dehydratase II: aroQ (KFK14_20075).
(4) 3-Dehydroshikimate <=> Shikimate. Shikimate + NADP+ <=> 3-Dehydroshikimate + NADPH + H+ (R02413, EC 1.1.1.25). Catalysed by shikimate dehydrogenase: aroE (KFK14_01030).
(5) Shikimate <=> Shikimate 3-phosphate. ATP + Shikimate <=> ADP + Shikimate 3-phosphate (R02412, EC 2.7.1.71). Catalysed by shikimate kinase: KFK14_16245.
(6) Shikimate 3-phosphate <=> 5-O-(1-Carboxyvinyl)-3-phosphoshikimate. Phosphoenolpyruvate + Shikimate 3-phosphate <=> Orthophosphate + 5-O-(1-Carboxyvinyl)-3-phosphoshikimate (R03460, EC 2.5.1.19). Catalysed by 3-phosphoshikimate 1-carboxyvinyltransferase: aroA (KFK14_15245).
(7) 5-O-(1-Carboxyvinyl)-3-phosphoshikimate <=> Chorismate. 5-O-(1-Carboxyvinyl)-3-phosphoshikimate <=> Chorismate + Orthophosphate (R01714, EC 4.2.3.5). Catalysed by chorismate synthase: aroC (KFK14_17225).

[Tryptophan biosynthesis, chorismate => tryptophan (module M00023, complete in this genome)]
(1) Chorismate <=> Anthranilate. Chorismate + Ammonia <=> Anthranilate + Pyruvate + H2O (R00985, EC 4.1.3.27). Catalysed by anthranilate synthase component I: trpE (KFK14_14645); anthranilate synthase component II: KFK14_12380. Alternatively: Chorismate + L-Glutamine <=> Anthranilate + Pyruvate + L-Glutamate (R00986, EC 4.1.3.27). Catalysed by anthranilate synthase component I: trpE; anthranilate synthase component II: KFK14_12380.
(2) Anthranilate <=> N-(5-Phospho-D-ribosyl)anthranilate. N-(5-Phospho-D-ribosyl)anthranilate + Diphosphate <=> Anthranilate + 5-Phospho-alpha-D-ribose 1-diphosphate (R01073, EC 2.4.2.18). Catalysed by anthranilate phosphoribosyltransferase: trpD (KFK14_12385).
(3) N-(5-Phospho-D-ribosyl)anthranilate <=> 1-(2-Carboxyphenylamino)-1-deoxy-D-ribulose 5-phosphate (R03509, EC 5.3.1.24). Catalysed by phosphoribosylanthranilate isomerase: KFK14_11785.
(4) 1-(2-Carboxyphenylamino)-1-deoxy-D-ribulose 5-phosphate <=> Indoleglycerol phosphate. 1-(2-Carboxyphenylamino)-1-deoxy-D-ribulose 5-phosphate <=> Indoleglycerol phosphate + CO2 + H2O (R03508, EC 4.1.1.48). Catalysed by indole-3-glycerol phosphate synthase: trpC (KFK14_12390).
(5) Indoleglycerol phosphate <=> L-Tryptophan. L-Serine + Indoleglycerol phosphate <=> L-Tryptophan + D-Glyceraldehyde 3-phosphate + H2O (R02722, EC 4.2.1.20). Catalysed by tryptophan synthase alpha chain: trpA (KFK14_11775); tryptophan synthase beta chain: trpB (KFK14_11780).

[Glyoxylate cycle (module M00012, complete in this genome)]
(1) Acetyl-CoA + Oxaloacetate <=> Citrate. Citrate + CoA <=> Acetyl-CoA + H2O + Oxaloacetate (R00351, EC 2.3.3.1). Catalysed by citrate synthase: KFK14_00515, KFK14_12420.
(2) Citrate <=> cis-Aconitate. Citrate <=> cis-Aconitate + H2O (R01325, EC 4.2.1.3). Catalysed by aconitate hydratase 2 / 2-methylisocitrate dehydratase: KFK14_17525; aconitate hydratase A / 2-methylisocitrate dehydratase: acnA (KFK14_18755).
(3) cis-Aconitate <=> Isocitrate. Isocitrate <=> cis-Aconitate + H2O (R01900, EC 4.2.1.3). Catalysed by aconitate hydratase 2 / 2-methylisocitrate dehydratase: KFK14_17525; aconitate hydratase A / 2-methylisocitrate dehydratase: acnA.
(4) Isocitrate <=> Glyoxylate. Isocitrate <=> Succinate + Glyoxylate (R00479, EC 4.1.3.1). Catalysed by isocitrate/methylisocitrate lyase: KFK14_17205.
(5) Acetyl-CoA + Glyoxylate <=> (S)-Malate. (S)-Malate + CoA <=> Acetyl-CoA + H2O + Glyoxylate (R00472, EC 2.3.3.9). Catalysed by malate synthase: KFK14_15175.
(6) (S)-Malate <=> Oxaloacetate. (S)-Malate + NAD+ <=> Oxaloacetate + NADH + H+ (R00342, EC 1.1.1.37). Catalysed by malate dehydrogenase: mdh (KFK14_01845).

[Threonine biosynthesis, aspartate => homoserine => threonine (module M00018, complete in this genome)]
(1) L-Aspartate <=> 4-Phospho-L-aspartate. ATP + L-Aspartate <=> ADP + 4-Phospho-L-aspartate (R00480, EC 2.7.2.4). Catalysed by aspartate kinase: KFK14_00905, KFK14_03115.
(2) 4-Phospho-L-aspartate <=> L-Aspartate 4-semialdehyde. L-Aspartate 4-semialdehyde + Orthophosphate + NADP+ <=> 4-Phospho-L-aspartate + NADPH + H+ (R02291, EC 1.2.1.11). Catalysed by aspartate-semialdehyde dehydrogenase: KFK14_11595.
(3) L-Aspartate 4-semialdehyde <=> L-Homoserine. L-Homoserine + NAD+ <=> L-Aspartate 4-semialdehyde + NADH + H+ (R01773, EC 1.1.1.3). Catalysed by homoserine dehydrogenase: KFK14_18610. Alternatively: L-Homoserine + NADP+ <=> L-Aspartate 4-semialdehyde + NADPH + H+ (R01775, EC 1.1.1.3). Catalysed by homoserine dehydrogenase: KFK14_18610.
(4) L-Homoserine <=> O-Phospho-L-homoserine. ATP + L-Homoserine <=> ADP + O-Phospho-L-homoserine (R01771, EC 2.7.1.39). Catalysed by homoserine kinase type II: thrB (KFK14_15650).
(5) O-Phospho-L-homoserine <=> L-Threonine. O-Phospho-L-homoserine + H2O <=> L-Threonine + Orthophosphate (R01466, EC 4.2.3.1). Catalysed by threonine synthase: KFK14_16705.

[Lycopene biosynthesis, geranylgeranyl-PP => lycopene (module M00097, complete in this genome)]
(1) Geranylgeranyl diphosphate <=> Prephytoene diphosphate. 2 Geranylgeranyl diphosphate <=> Diphosphate + Prephytoene diphosphate (R02065, EC 2.5.1.32). Catalysed by 15-cis-phytoene synthase: KFK14_02715.
(2) Prephytoene diphosphate <=> 15-cis-Phytoene. Prephytoene diphosphate <=> Diphosphate + 15-cis-Phytoene (R04218, EC 2.5.1.32). Catalysed by 15-cis-phytoene synthase: KFK14_02715.
(3) 15-cis-Phytoene <=> 15,9'-dicis-Phytofluene. Reaction R09653.
(4) 15,9'-dicis-Phytofluene <=> 9,15,9'-tricis-zeta-Carotene. Reaction R09654.
(5) 9,15,9'-tricis-zeta-Carotene <=> 9,9'-dicis-zeta-Carotene. Reaction R09655.
(6) 9,9'-dicis-zeta-Carotene <=> 7,9,9'-tricis-Neurosporene. Reaction R09656.
(7) 7,9,9'-tricis-Neurosporene <=> 7,9,7',9'-tetracis-Lycopene. Reaction R09658.
(8) 7,9,7',9'-tetracis-Lycopene <=> Lycopene. Reaction R07512.
(9) From the product of step 2: 15-cis-Phytoene <=> all-trans-Phytofluene. 15-cis-Phytoene + Acceptor <=> all-trans-Phytofluene + Reduced acceptor (R09692, EC 1.3.99.28, 1.3.99.29, 1.3.99.31). Catalysed by phytoene desaturase: KFK14_02725.
(10) all-trans-Phytofluene <=> all-trans-zeta-Carotene. all-trans-Phytofluene + Acceptor <=> all-trans-zeta-Carotene + Reduced acceptor (R04787, EC 1.3.99.28, 1.3.99.29, 1.3.99.31). Catalysed by phytoene desaturase: KFK14_02725.
(11) all-trans-zeta-Carotene <=> all-trans-Neurosporene. all-trans-zeta-Carotene + Reduced acceptor + Oxygen <=> all-trans-Neurosporene + 2 H2O + Acceptor (R04798, EC 1.3.99.26, 1.3.99.28, 1.3.99.31). Catalysed by phytoene desaturase: KFK14_02725.
(12) all-trans-Neurosporene <=> Lycopene. all-trans-Neurosporene + Reduced acceptor + Oxygen <=> Lycopene + Acceptor + 2 H2O (R04800, EC 1.3.99.26, 1.3.99.31). Catalysed by phytoene desaturase: KFK14_02725.

[Leucine biosynthesis, 2-oxoisovalerate => 2-oxoisocaproate (module M00432, complete in this genome)]
(1) 3-Methyl-2-oxobutanoic acid + Acetyl-CoA <=> alpha-Isopropylmalate. alpha-Isopropylmalate + CoA <=> Acetyl-CoA + 3-Methyl-2-oxobutanoic acid + H2O (R01213, EC 2.3.3.13). Catalysed by 2-isopropylmalate synthase: leuA (KFK14_08505).
(2) alpha-Isopropylmalate <=> (2R,3S)-3-Isopropylmalate. alpha-Isopropylmalate <=> 2-Isopropylmaleate + H2O (R03968, EC 4.2.1.33). Catalysed by 3-isopropylmalate/(R)-2-methylmalate dehydratase large subunit: KFK14_04610, KFK14_05010, leuC (KFK14_20030); 3-isopropylmalate/(R)-2-methylmalate dehydratase small subunit: leuD (KFK14_04615), leuD (KFK14_05005), leuD (KFK14_20025). Then: (2R,3S)-3-Isopropylmalate <=> 2-Isopropylmaleate + H2O (R04001, EC 4.2.1.33). Catalysed by 3-isopropylmalate/(R)-2-methylmalate dehydratase large subunit: KFK14_04610, KFK14_05010, leuC; 3-isopropylmalate/(R)-2-methylmalate dehydratase small subunit: leuD.
(3) (2R,3S)-3-Isopropylmalate => 4-Methyl-2-oxopentanoate. (2R,3S)-3-Isopropylmalate + NAD+ <=> (2S)-2-Isopropyl-3-oxosuccinate + NADH + H+ (R04426, EC 1.1.1.85). Catalysed by 3-isopropylmalate dehydrogenase: leuB (KFK14_11890). Then: 4-Methyl-2-oxopentanoate + CO2 <=> (2S)-2-Isopropyl-3-oxosuccinate (R01652). Non-enzymatic.

[dTDP-L-Rha biosynthesis, Glc-1P => dTDP-L-Rha (module M00793, complete in this genome)]
(1) D-Glucose 1-phosphate <=> dTDP-glucose. dTTP + D-Glucose 1-phosphate <=> Diphosphate + dTDP-glucose (R02328, EC 2.7.7.24). Catalysed by glucose-1-phosphate thymidylyltransferase: rfbA (KFK14_14875).
(2) dTDP-glucose <=> dTDP-4-oxo-6-deoxy-D-glucose. dTDP-glucose <=> dTDP-4-oxo-6-deoxy-D-glucose + H2O (R06513, EC 4.2.1.46). Catalysed by dTDP-glucose 4,6-dehydratase: rfbB (KFK14_14865).
(3) dTDP-4-oxo-6-deoxy-D-glucose <=> dTDP-4-dehydro-beta-L-rhamnose (R06514, EC 5.1.3.13). Catalysed by dTDP-4-dehydrorhamnose 3,5-epimerase: rfbC (KFK14_14860), rfbC (KFK14_18055).
(4) dTDP-4-dehydro-beta-L-rhamnose <=> dTDP-L-rhamnose. dTDP-L-rhamnose + NADP+ <=> dTDP-4-dehydro-beta-L-rhamnose + NADPH + H+ (R02777, EC 1.1.1.133). Catalysed by dTDP-4-dehydrorhamnose reductase: rfbD (KFK14_14870).

[Zeaxanthin biosynthesis, lycopene => beta-carotene => zeaxanthin (module M01045, complete in this genome)]
(1) Lycopene <=> gamma-Carotene (R05341, EC 5.5.1.19). Catalysed by lycopene beta-cyclase: crtY (KFK14_02730).
(2) gamma-Carotene <=> beta-Carotene (R03824, EC 5.5.1.19). Catalysed by lycopene beta-cyclase: crtY.
(3) beta-Carotene <=> beta-Cryptoxanthin. beta-Carotene + 2 Reduced ferredoxin + H+ + Oxygen <=> beta-Cryptoxanthin + 2 Oxidized ferredoxin + H2O (R07558, EC 1.14.15.24). Catalysed by beta-carotene 3-hydroxylase: KFK14_03410.
(4) beta-Cryptoxanthin <=> Zeaxanthin. beta-Cryptoxanthin + 2 Reduced ferredoxin + H+ + Oxygen <=> Zeaxanthin + 2 Oxidized ferredoxin + H2O (R07559, EC 1.14.15.24). Catalysed by beta-carotene 3-hydroxylase: KFK14_03410.

[Cysteine biosynthesis, serine => cysteine (module M00021, complete in this genome)]
(1) L-Serine <=> O-Acetyl-L-serine. L-Serine + Acetyl-CoA <=> O-Acetyl-L-serine + CoA (R00586, EC 2.3.1.30). Catalysed by serine O-acetyltransferase: KFK14_06440, KFK14_13065.
(2) O-Acetyl-L-serine + Hydrogen sulfide <=> L-Cysteine. O-Acetyl-L-serine + Hydrogen sulfide <=> L-Cysteine + Acetate (R00897, EC 2.5.1.47). Catalysed by cysteine synthase: cysK (KFK14_13210), KFK14_15585.

[Histidine biosynthesis, PRPP => histidine (module M00026, partly present)]
(1) 5-Phospho-alpha-D-ribose 1-diphosphate <=> 1-(5-Phospho-D-ribosyl)-ATP. 1-(5-Phospho-D-ribosyl)-ATP + Diphosphate <=> ATP + 5-Phospho-alpha-D-ribose 1-diphosphate (R01071, EC 2.4.2.17). Catalysed by ATP phosphoribosyltransferase: KFK14_17125.
(2) 1-(5-Phospho-D-ribosyl)-ATP <=> Phosphoribosyl-AMP. Reaction R04035.
(3) Phosphoribosyl-AMP <=> 5-(5-Phospho-D-ribosylaminoformimino)-1-(5-phosphoribosyl)-imidazole-4-carboxamide. Phosphoribosyl-AMP + H2O <=> 5-(5-Phospho-D-ribosylaminoformimino)-1-(5-phosphoribosyl)-imidazole-4-carboxamide (R04037, EC 3.5.4.19). Catalysed by phosphoribosyl-AMP cyclohydrolase: hisI (KFK14_13235).
(4) 5-(5-Phospho-D-ribosylaminoformimino)-1-(5-phosphoribosyl)-imidazole-4-carboxamide <=> N-(5'-Phospho-D-1'-ribulosylformimino)-5-amino-1-(5''-phospho-D-ribosyl)-4-imidazolecarboxamide (R04640, EC 5.3.1.16). Catalysed by phosphoribosylformimino-5-aminoimidazole carboxamide ribotide isomerase: hisA (KFK14_02375).
(5) N-(5'-Phospho-D-1'-ribulosylformimino)-5-amino-1-(5''-phospho-D-ribosyl)-4-imidazolecarboxamide <=> D-erythro-1-(Imidazol-4-yl)glycerol 3-phosphate. N-(5'-Phospho-D-1'-ribulosylformimino)-5-amino-1-(5''-phospho-D-ribosyl)-4-imidazolecarboxamide + L-Glutamine <=> D-erythro-1-(Imidazol-4-yl)glycerol 3-phosphate + 1-(5'-Phosphoribosyl)-5-amino-4-imidazolecarboxamide + L-Glutamate (R04558, EC 4.3.2.10). Catalysed by imidazole glycerol-phosphate synthase subunit HisF: hisF (KFK14_02370); imidazole glycerol-phosphate synthase subunit HisH: hisH (KFK14_02380).
(6) D-erythro-1-(Imidazol-4-yl)glycerol 3-phosphate <=> 3-(Imidazol-4-yl)-2-oxopropyl phosphate. D-erythro-1-(Imidazol-4-yl)glycerol 3-phosphate <=> 3-(Imidazol-4-yl)-2-oxopropyl phosphate + H2O (R03457, EC 4.2.1.19). Catalysed by imidazoleglycerol-phosphate dehydratase: hisB (KFK14_02390).
(7) 3-(Imidazol-4-yl)-2-oxopropyl phosphate <=> L-Histidinol phosphate. L-Histidinol phosphate + 2-Oxoglutarate <=> 3-(Imidazol-4-yl)-2-oxopropyl phosphate + L-Glutamate (R03243, EC 2.6.1.9). Catalysed by histidinol-phosphate aminotransferase: KFK14_00400, KFK14_01150, KFK14_03130.
(8) L-Histidinol phosphate <=> L-Histidinol. L-Histidinol phosphate + H2O <=> L-Histidinol + Orthophosphate (R03013, EC 3.1.3.15). Catalysed by histidinol-phosphatase: hisN (KFK14_01230).
(9) L-Histidinol <=> L-Histidinal. L-Histidinol + NAD+ <=> L-Histidinal + NADH + H+ (R03012, EC 1.1.1.23). Catalysed by histidinol dehydrogenase: hisD (KFK14_17120).
(10) L-Histidinal <=> L-Histidine. L-Histidinal + H2O + NAD+ <=> L-Histidine + NADH + H+ (R01163, EC 1.1.1.23). Catalysed by histidinol dehydrogenase: hisD.

[Riboflavin biosynthesis, plants and bacteria, GTP => riboflavin/FMN/FAD (module M00125, partly present)]
(1) GTP <=> 2,5-Diamino-6-(5-phospho-D-ribosylamino)pyrimidin-4(3H)-one. GTP + 4 H2O <=> Formate + 2,5-Diamino-6-(5-phospho-D-ribosylamino)pyrimidin-4(3H)-one + 2 Orthophosphate (R00425, EC 3.5.4.25). Catalysed by GTP cyclohydrolase II: ribA (KFK14_03670); 3,4-dihydroxy 2-butanone 4-phosphate synthase / GTP cyclohydrolase II: ribB (KFK14_01285), KFK14_05280, KFK14_10895.
(2) 2,5-Diamino-6-(5-phospho-D-ribosylamino)pyrimidin-4(3H)-one <=> 5-Amino-6-(5'-phosphoribosylamino)uracil. 2,5-Diamino-6-(5-phospho-D-ribosylamino)pyrimidin-4(3H)-one + H2O <=> 5-Amino-6-(5'-phosphoribosylamino)uracil + Ammonia (R03459, EC 3.5.4.26). Catalysed by diaminohydroxyphosphoribosylaminopyrimidine deaminase / 5-amino-6-(5-phosphoribosylamino)uracil reductase: ribD (KFK14_01275).
(3) 5-Amino-6-(5'-phosphoribosylamino)uracil <=> 5-Amino-6-(5'-phospho-D-ribitylamino)uracil. 5-Amino-6-(5'-phospho-D-ribitylamino)uracil + NADP+ <=> 5-Amino-6-(5'-phosphoribosylamino)uracil + NADPH + H+ (R03458, EC 1.1.1.193). Catalysed by diaminohydroxyphosphoribosylaminopyrimidine deaminase / 5-amino-6-(5-phosphoribosylamino)uracil reductase: ribD.
(4) 5-Amino-6-(5'-phospho-D-ribitylamino)uracil <=> 5-Amino-6-(1-D-ribitylamino)uracil. Reaction R07280.
(5) New starting compound: D-Ribulose 5-phosphate <=> L-3,4-Dihydroxybutan-2-one 4-phosphate. D-Ribulose 5-phosphate <=> L-3,4-Dihydroxybutan-2-one 4-phosphate + Formate (R07281, EC 4.1.99.12). Catalysed by 3,4-dihydroxy 2-butanone 4-phosphate synthase / GTP cyclohydrolase II: ribB, KFK14_05280, KFK14_10895.
(6) 5-Amino-6-(1-D-ribitylamino)uracil + L-3,4-Dihydroxybutan-2-one 4-phosphate <=> 6,7-Dimethyl-8-(D-ribityl)lumazine. 5-Amino-6-(1-D-ribitylamino)uracil + L-3,4-Dihydroxybutan-2-one 4-phosphate <=> 6,7-Dimethyl-8-(D-ribityl)lumazine + 2 H2O + Orthophosphate (R04457, EC 2.5.1.78). Catalysed by 6,7-dimethyl-8-ribityllumazine synthase: KFK14_01290.
(7) 6,7-Dimethyl-8-(D-ribityl)lumazine <=> Riboflavin. 2 6,7-Dimethyl-8-(D-ribityl)lumazine <=> Riboflavin + 5-Amino-6-(1-D-ribitylamino)uracil (R00066, EC 2.5.1.9). Catalysed by riboflavin synthase: KFK14_01280.
(8) Riboflavin <=> FMN. ATP + Riboflavin <=> ADP + FMN (R00549, EC 2.7.1.26). Catalysed by riboflavin kinase / FMN adenylyltransferase: KFK14_06630.
(9) FMN <=> FAD. ATP + FMN <=> Diphosphate + FAD (R00161, EC 2.7.7.2). Catalysed by riboflavin kinase / FMN adenylyltransferase: KFK14_06630.

[C5 isoprenoid biosynthesis, non-mevalonate pathway (module M00096, partly present)]
(1) D-Glyceraldehyde 3-phosphate + Pyruvate <=> 1-Deoxy-D-xylulose 5-phosphate. Pyruvate + D-Glyceraldehyde 3-phosphate <=> 1-Deoxy-D-xylulose 5-phosphate + CO2 (R05636, EC 2.2.1.7). Catalysed by 1-deoxy-D-xylulose-5-phosphate synthase: dxs (KFK14_06650).
(2) 1-Deoxy-D-xylulose 5-phosphate <=> 2-C-Methyl-D-erythritol 4-phosphate. 2-C-Methyl-D-erythritol 4-phosphate + NADP+ <=> 1-Deoxy-D-xylulose 5-phosphate + NADPH + H+ (R05688, EC 1.1.1.267). Catalysed by 1-deoxy-D-xylulose-5-phosphate reductoisomerase: KFK14_13540.
(3) 2-C-Methyl-D-erythritol 4-phosphate <=> 4-(Cytidine 5'-diphospho)-2-C-methyl-D-erythritol. 2-C-Methyl-D-erythritol 4-phosphate + CTP <=> 4-(Cytidine 5'-diphospho)-2-C-methyl-D-erythritol + Diphosphate (R05633, EC 2.7.7.60). Catalysed by 2-C-methyl-D-erythritol 4-phosphate cytidylyltransferase / 2-C-methyl-D-erythritol 2,4-cyclodiphosphate synthase: KFK14_12055.
(4) 4-(Cytidine 5'-diphospho)-2-C-methyl-D-erythritol <=> 2-Phospho-4-(cytidine 5'-diphospho)-2-C-methyl-D-erythritol. 4-(Cytidine 5'-diphospho)-2-C-methyl-D-erythritol + ATP <=> 2-Phospho-4-(cytidine 5'-diphospho)-2-C-methyl-D-erythritol + ADP (R05634, EC 2.7.1.148). Catalysed by 4-diphosphocytidyl-2-C-methyl-D-erythritol kinase: KFK14_14510.
(5) 2-Phospho-4-(cytidine 5'-diphospho)-2-C-methyl-D-erythritol <=> 2-C-Methyl-D-erythritol 2,4-cyclodiphosphate. 2-Phospho-4-(cytidine 5'-diphospho)-2-C-methyl-D-erythritol <=> 2-C-Methyl-D-erythritol 2,4-cyclodiphosphate + CMP (R05637, EC 4.6.1.12). Catalysed by 2-C-methyl-D-erythritol 4-phosphate cytidylyltransferase / 2-C-methyl-D-erythritol 2,4-cyclodiphosphate synthase: KFK14_12055.
(6) 2-C-Methyl-D-erythritol 2,4-cyclodiphosphate <=> 1-Hydroxy-2-methyl-2-butenyl 4-diphosphate. 2-C-Methyl-D-erythritol 2,4-cyclodiphosphate + 2 Reduced ferredoxin <=> 1-Hydroxy-2-methyl-2-butenyl 4-diphosphate + H2O + 2 Oxidized ferredoxin (R08689, EC 1.17.7.1). Catalysed by (E)-4-hydroxy-3-methylbut-2-enyl-diphosphate synthase: ispG (KFK14_04200). Alternatively: 1-Hydroxy-2-methyl-2-butenyl 4-diphosphate + H2O + Oxidized flavodoxin <=> 2-C-Methyl-D-erythritol 2,4-cyclodiphosphate + Reduced flavodoxin (R10859, EC 1.17.7.3). Catalysed by (E)-4-hydroxy-3-methylbut-2-enyl-diphosphate synthase: ispG.
(7) 1-Hydroxy-2-methyl-2-butenyl 4-diphosphate <=> Isopentenyl diphosphate. 1-Hydroxy-2-methyl-2-butenyl 4-diphosphate + 2 Reduced ferredoxin + 2 H+ <=> Isopentenyl diphosphate + 2 Oxidized ferredoxin + H2O (R05884, EC 1.17.7.4). Catalysed by 4-hydroxy-3-methylbut-2-en-1-yl diphosphate reductase: ispH (KFK14_15645).
(8) Isopentenyl diphosphate <=> Dimethylallyl diphosphate. Reaction R01123.

[Lysine biosynthesis, DAP aminotransferase pathway, aspartate => lysine (module M00527, partly present)]
(1) L-Aspartate <=> 4-Phospho-L-aspartate. Reaction R00480 (KFK14_00905, KFK14_03115), as in step 1 of module M00018.
(2) 4-Phospho-L-aspartate <=> L-Aspartate 4-semialdehyde. Reaction R02291 (KFK14_11595), as in step 2 of module M00018.
(3) L-Aspartate 4-semialdehyde <=> (2S,4S)-4-Hydroxy-2,3,4,5-tetrahydrodipicolinate. L-Aspartate 4-semialdehyde + Pyruvate <=> (2S,4S)-4-Hydroxy-2,3,4,5-tetrahydrodipicolinate + H2O (R10147, EC 4.3.3.7). Catalysed by 4-hydroxy-tetrahydrodipicolinate synthase: KFK14_13670.
(4) (2S,4S)-4-Hydroxy-2,3,4,5-tetrahydrodipicolinate <=> 2,3,4,5-Tetrahydrodipicolinate. 2,3,4,5-Tetrahydrodipicolinate + NAD+ + H2O <=> (2S,4S)-4-Hydroxy-2,3,4,5-tetrahydrodipicolinate + NADH + H+ (R04198, EC 1.17.1.8). Catalysed by 4-hydroxy-tetrahydrodipicolinate reductase: KFK14_02955. Alternatively: 2,3,4,5-Tetrahydrodipicolinate + NADP+ + H2O <=> (2S,4S)-4-Hydroxy-2,3,4,5-tetrahydrodipicolinate + NADPH + H+ (R04199, EC 1.17.1.8). Catalysed by 4-hydroxy-tetrahydrodipicolinate reductase: KFK14_02955.
(5) 2,3,4,5-Tetrahydrodipicolinate <=> LL-2,6-Diaminoheptanedioate. Reaction R07613.
(6) LL-2,6-Diaminoheptanedioate <=> meso-2,6-Diaminoheptanedioate (R02735, EC 5.1.1.7). Catalysed by diaminopimelate epimerase: KFK14_08780.
(7) meso-2,6-Diaminoheptanedioate <=> L-Lysine. meso-2,6-Diaminoheptanedioate <=> L-Lysine + CO2 (R00451, EC 4.1.1.20). Catalysed by diaminopimelate decarboxylase: KFK14_09135, lysA (KFK14_17415).

[Heme biosynthesis, plants and bacteria, glutamate => heme (module M00121, partly present)]
(1) L-Glutamate <=> L-Glutamyl-tRNA(Glu). tRNA(Glu) + L-Glutamate + ATP <=> L-Glutamyl-tRNA(Glu) + Diphosphate + AMP (R05578, EC 6.1.1.17). Catalysed by glutamyl-tRNA synthetase: KFK14_01260, KFK14_12415.
(2) L-Glutamyl-tRNA(Glu) <=> (S)-4-Amino-5-oxopentanoate. Reaction R04109.
(3) (S)-4-Amino-5-oxopentanoate <=> 5-Aminolevulinate. Reaction R02272.
(4) 5-Aminolevulinate <=> Porphobilinogen. 2 5-Aminolevulinate <=> Porphobilinogen + 2 H2O (R00036, EC 4.2.1.24). Catalysed by porphobilinogen synthase: hemB (KFK14_04070).
(5) Porphobilinogen <=> Hydroxymethylbilane. 4 Porphobilinogen + H2O <=> Hydroxymethylbilane + 4 Ammonia (R00084, EC 2.5.1.61). Catalysed by hydroxymethylbilane synthase: hemC (KFK14_01435).
(6) Hydroxymethylbilane <=> Uroporphyrinogen III. Hydroxymethylbilane <=> Uroporphyrinogen III + H2O (R03165, EC 4.2.1.75). Catalysed by uroporphyrinogen-III synthase: KFK14_01440.
(7) Uroporphyrinogen III <=> Coproporphyrinogen III. Uroporphyrinogen III <=> Coproporphyrinogen III + 4 CO2 (R03197, EC 4.1.1.37). Catalysed by uroporphyrinogen decarboxylase: KFK14_01045.
(8) Coproporphyrinogen III <=> Protoporphyrinogen IX. Coproporphyrinogen III + Oxygen <=> Protoporphyrinogen IX + 2 CO2 + 2 H2O (R03220, EC 1.3.3.3). Catalysed by coproporphyrinogen III oxidase: hemF (KFK14_02775).
(9) Protoporphyrinogen IX => Protoporphyrin. Reaction R03222 or R09489 or R12605.
(10) Protoporphyrin <=> Heme. Protoporphyrin + Fe2+ <=> Heme + 2 H+ (R00310, EC 4.98.1.1). Catalysed by protoporphyrin/coproporphyrin ferrochelatase: KFK14_00255.

[Ubiquinone biosynthesis, prokaryotes, chorismate (+ polyprenyl-PP) => ubiquinol (module M00117, partly present)]
(1) Chorismate <=> 4-Hydroxybenzoate. Reaction R01302.
(2) 4-Hydroxybenzoate + all-trans-Polyprenyl diphosphate <=> 4-Hydroxy-3-polyprenylbenzoate. all-trans-Polyprenyl diphosphate + 4-Hydroxybenzoate <=> 4-Hydroxy-3-polyprenylbenzoate + Diphosphate (R05000, EC 2.5.1.39). Catalysed by 4-hydroxybenzoate polyprenyltransferase: KFK14_02665.
(3) 4-Hydroxy-3-polyprenylbenzoate <=> 2-Polyprenylphenol. Reaction R04985.
(4) 2-Polyprenylphenol <=> 2-Polyprenyl-6-hydroxyphenol. Reaction R08768.
(5) 2-Polyprenyl-6-hydroxyphenol <=> 2-Polyprenyl-6-methoxyphenol. 2-Polyprenyl-6-hydroxyphenol + S-Adenosyl-L-methionine <=> 2-Polyprenyl-6-methoxyphenol + S-Adenosyl-L-homocysteine (R08769, EC 2.1.1.222). Catalysed by 2-polyprenyl-6-hydroxyphenyl methylase / 3-demethylubiquinone-9 3-methyltransferase: ubiG (KFK14_03110).
(6) 2-Polyprenyl-6-methoxyphenol <=> 2-Methoxy-6-all-trans-polyprenyl-1,4-benzoquinol. 2-Polyprenyl-6-methoxyphenol + Oxygen <=> 2-Methoxy-6-all-trans-polyprenyl-1,4-benzoquinol + H2O (R12658, EC 1.14.13.-). Catalysed by 2-octaprenyl-6-methoxyphenol hydroxylase: KFK14_21720.
(7) 2-Methoxy-6-all-trans-polyprenyl-1,4-benzoquinol <=> 5-Methoxy-2-methyl-3-(all-trans-polyprenyl)benzene-1,4-diol. S-Adenosyl-L-methionine + 2-Methoxy-6-all-trans-polyprenyl-1,4-benzoquinol <=> S-Adenosyl-L-homocysteine + 5-Methoxy-2-methyl-3-(all-trans-polyprenyl)benzene-1,4-diol (R09737, EC 2.1.1.201). Catalysed by demethylmenaquinone methyltransferase / 2-methoxy-6-polyprenyl-1,4-benzoquinol methylase: KFK14_23725.
(8) 5-Methoxy-2-methyl-3-(all-trans-polyprenyl)benzene-1,4-diol <=> 3-Demethylubiquinol. 5-Methoxy-2-methyl-3-(all-trans-polyprenyl)benzene-1,4-diol + Reduced acceptor + Oxygen <=> 3-Demethylubiquinol + Acceptor + H2O (R12067, EC 1.14.99.60). Catalysed by 3-demethoxyubiquinol 3-hydroxylase: KFK14_23870.
(9) 3-Demethylubiquinol <=> Ubiquinol. S-Adenosyl-L-methionine + 3-Demethylubiquinol <=> S-Adenosyl-L-homocysteine + Ubiquinol (R12657, EC 2.1.1.64). Catalysed by 2-polyprenyl-6-hydroxyphenyl methylase / 3-demethylubiquinone-9 3-methyltransferase: ubiG.

[Siroheme biosynthesis, glutamyl-tRNA => siroheme (module M00846, partly present)]
(1) L-Glutamyl-tRNA(Glu) <=> (S)-4-Amino-5-oxopentanoate. Reaction R04109.
(2) (S)-4-Amino-5-oxopentanoate <=> 5-Aminolevulinate. Reaction R02272.
(3) 5-Aminolevulinate <=> Porphobilinogen. Reaction R00036 (hemB), as in step 4 of module M00121.
(4) Porphobilinogen <=> Hydroxymethylbilane. Reaction R00084 (hemC), as in step 5 of module M00121.
(5) Hydroxymethylbilane <=> Uroporphyrinogen III. Reaction R03165 (KFK14_01440), as in step 6 of module M00121.
